Folate Metabolism in an organism or community that the file does not name
Subsystem of SRR9222129.asm1 (Gibbons-Lab/2021_microbiome_course_data), a genome-scale metabolic model of an organism or community that the file does not name. It holds 15 reactions and 16 genes.
The model file names no subsystems; reactions are grouped by the subsystem or pathway that their identifiers have in BiGG, VMH, KEGG or MetaCyc, so a group may be only a fragment of its pathway.

reaction | equation | compartment | EC | gene rule | PMID
AKP1: Alkaline phosphatase  Dihydroneopterin | 2-Amino-4-hydroxy-6-(erythro-1,2,3-trihydroxypropyl)dihydropteridine triphosphate + 3 H2O => Dihydroneopterin + 2 H+ + 3 Phosphate | cytosol | 3.1.3.1 | k141_29_124 | -
FOLR2: Folate reductase | Folate + Nicotinamide adenine dinucleotide phosphate - reduced + H+ => 7,8-Dihydrofolate + Nicotinamide adenine dinucleotide phosphate | cytosol | 1.5.1.3 | k141_29_193 | -
GCALDD: Glycolaldehyde dehydrogenase | Glycolaldehyde + H2O + Nicotinamide adenine dinucleotide => Glycolate + 2 H+ + Nicotinamide adenine dinucleotide - reduced | cytosol | 1.2.1.21 | k141_68_85 | -
HPPK: 2-amino-4-hydroxy-6-hydroxymethyldihydropteridine diphosphokinase | 2 Amino 4 hydroxy 6 hydroxymethyl 7 8 dihydropteridine + ATP => 2 Amino 4 hydroxy 6 hydroxymethyl 7 8 dihydropteridine diphosphate + AMP + H+ | cytosol | - | k141_3_224 or k141_3_228 | -
FOLD3: Dihydropteroate synthase | 2 Amino 4 hydroxy 6 hydroxymethyl 7 8 dihydropteridine diphosphate + 4-Aminobenzoate => Dihydropteroate + Diphosphate | cytosol | 2.5.1.15 | k141_3_225 | -
FTHFCL: 5 formethyltetrahydrofolate cyclo ligase | 5-Formyltetrahydrofolate + ATP => ADP + 5,10-Methenyltetrahydrofolate + Phosphate | cytosol | 6.3.3.2 | k141_44_32 | -
MTHFC: Methenyltetrahydrofolate cyclohydrolase | H2O + 5,10-Methenyltetrahydrofolate <=> 10-Formyltetrahydrofolate + H+ | cytosol | 1.5.1.15, 3.5.4.9 | k141_29_224 or k141_80_36 | -
FTHFD: Formyltetrahydrofolate deformylase | 10-Formyltetrahydrofolate + H2O => Formate + H+ + 5,6,7,8-Tetrahydrofolate | cytosol | 3.5.1.10 | k141_3_313 | -
FTHFLi: Formate-tetrahydrofolate ligase | ATP + Formate + 5,6,7,8-Tetrahydrofolate => 10-Formyltetrahydrofolate + ADP + Phosphate | cytosol | 6.3.4.3 | k141_29_224 or k141_80_36 | -
GLYCL: Glycine Cleavage System | Glycine + Nicotinamide adenine dinucleotide + 5,6,7,8-Tetrahydrofolate => CO2 + 5,10-Methylenetetrahydrofolate + Nicotinamide adenine dinucleotide - reduced + Ammonium | cytosol | 1.4.4.2, 1.8.1.4, 2.1.2.10 | k141_62_8 or k141_78_77 | -
MTHFD: Methylenetetrahydrofolate dehydrogenase (NADP) | 5,10-Methylenetetrahydrofolate + Nicotinamide adenine dinucleotide phosphate <=> 5,10-Methenyltetrahydrofolate + Nicotinamide adenine dinucleotide phosphate - reduced | cytosol | 1.5.1.5 | k141_29_224 or k141_80_36 | -
MTHFC_1: Methenyltetrahydrofolate cyclohydrolase | H2O + 5,10-Methenyltetrahydrofolate => 10-Formyltetrahydrofolate + H+ | cytosol | 1.5.1.15, 3.5.4.9 | k141_29_224 | -
THFAT: Tetrahydrofolate aminomethyltransferase | H2O + 5,10-Methenyltetrahydrofolate => 5-Formyltetrahydrofolate + H+ | cytosol | 2.1.2.10 | k141_80_18 | -
MTHFD2i: Methylenetetrahydrofolate dehydrogenase  NAD | 5,10-Methylenetetrahydrofolate + Nicotinamide adenine dinucleotide => 5,10-Methenyltetrahydrofolate + Nicotinamide adenine dinucleotide - reduced | cytosol | 1.5.1.15 | k141_29_224 or k141_68_30 | -
MTHFR3: 5 10 methylenetetrahydrofolatereductase  NADPH | 2 H+ + 5,10-Methylenetetrahydrofolate + Nicotinamide adenine dinucleotide phosphate - reduced => 5-Methyltetrahydrofolate + Nicotinamide adenine dinucleotide phosphate | cytosol | 1.5.1.20 | k141_29_198 or k141_80_31 | -

Genes: k141_29_124, k141_3_225, k141_29_193, k141_44_32, k141_3_313, k141_29_224, k141_80_36, k141_68_85, k141_62_8, k141_78_77, k141_3_224, k141_3_228, k141_68_30, k141_29_198, k141_80_31, k141_80_18